TCA cycle IV (2-oxoglutarate decarboxylase) in an organism or community that the file does not name
Subsystem of IAI1 (AuReMe/MeneVal), a genome-scale metabolic model of an organism or community that the file does not name. It holds 9 reactions and 25 genes.

reaction | equation | compartment | EC | gene rule | PMID
fumarate hydratase (fumarase C),aerobic Class II | (S)-malate <-> H2O + fumarate | cytosol | - | (ECIAI1_1663) or (ECIAI1_4352) or (ECIAI1_1662) | -
fumarate reductase (anaerobic) | succinate + an electron-transfer quinone <-> an electron-transfer quinol + fumarate | cytosol | - | (ECIAI1_4391) or (ECIAI1_0698) or (ECIAI1_4390) or (ECIAI1_0697) or (ECIAI1_0109) or (ECIAI1_0695) or (ECIAI1_4388) or (ECIAI1_0696) or (ECIAI1_4389) | -
malate dehydrogenase, NAD(P)-binding | (S)-malate + NAD+ <-> oxaloacetate + NADH + H+ | cytosol | - | (ECIAI1_3378) or (ECIAI1_0839) or (ECIAI1_1483) or (ECIAI1_2294) or (ECIAI1_3742) | -
2-methylcitrate synthase | acetyl-CoA + H2O + oxaloacetate -> citrate + CoA + H+ | cytosol | - | (ECIAI1_0694) or (ECIAI1_0334) | -
aconitate hydratase 1 | citrate <-> cis-aconitate + H2O | cytosol | - | (ECIAI1_1299) or (ECIAI1_0116) or (ECIAI1_0741) | -
cis-aconitate hydratase | cis-aconitate + H2O <-> D-threo-isocitrate | cytosol | - | (ECIAI1_1299) or (ECIAI1_0116) or (ECIAI1_0741) | -
isocitrate dehydrogenase, specific for NADP+; e14 prophage | D-threo-isocitrate + NADP+ <-> 2-oxoglutarate + CO2 + NADPH | cytosol | - | ECIAI1_1174 | -
2-Oxoglutarate carboxy-lyase | 2-oxoglutarate + H+ -> succinate semialdehyde + CO2 | cytosol | - | ECIAI1_2342 | -
Succinate-semialdehyde:NADP+ oxidoreductase | H2O + NADP+ + succinate semialdehyde -> succinate + NADPH + 2 H+ | cytosol | - | ECIAI1_2757 | -